One subsystem of AGORA2 Salmonella enterica subsp enterica serovar Agona str 73 H 09, a genome-scale metabolic model of Salmonella enterica subsp enterica serovar Agona str 73 H 09, version 2.01: 84 reactions and 68 genes.

1. 2,3-Cyclic UMP 3-nucleotidohydrolase, EC 3.1.4.16
   2,3-cyclic UMP(1-) + H2O -> 3-UMP(2-) + H+  (cytosol)
   Genes: WP_000589380.1 or SA73_RS27070

2. 2,3-Cyclic CMP 3-nucleotidohydrolase, EC 3.1.4.16
   2,3-Cyclic CMP + H2O -> 3-cmp + H+  (cytosol)
   Genes: SA73_RS27070 or WP_000589380.1

3. 2,3-Cyclic AMP 3-nucleotidohydrolase, EC 3.1.4.16
   2,3-Cyclic AMP + H2O -> 3-AMP(2-) + H+  (cytosol)
   Genes: WP_000589380.1 or SA73_RS27070

4. 2,3-Cyclic GMP 3-nucleotidohydrolase, EC 3.1.4.16
   2,3-Cyclic GMP + H2O -> 3-GMP + H+  (cytosol)
   Genes: SA73_RS27070 or WP_000589380.1

5. Adenylate Kinase, EC 2.7.4.3
   AMP + ATP <-> 2 ADP  (cytosol)
   Genes: 1265627.3.835_17.peg

6. adenylate kinase (Inorganic triphosphate), EC 2.7.4.3
   AMP + triphosphate(5-) <-> ADP + Diphosphate  (cytosol)
   Genes: WP_001220237.1 or SA73_RS10560

7. Adentylate Kinase (GTP), EC 2.7.4.10, 2.7.4.4
   AMP + GTP <-> ADP + GDP  (cytosol)
   Genes: 1265627.3.835_17.peg

8. Adenylate Cyclase, EC 4.6.1.1
   ATP -> 3,5-cyclic AMP(1-) + Diphosphate  (cytosol)
   Genes: (SA73_RS25800 or SA73_RS25065 or WP_000281716.1) or (SA73_RS25800 or SA73_RS25065 or WP_000281716.1)

9. 3, 5-Cyclic-Nucleotide Phosphodiesterase, EC 3.1.4.17, 3.1.4.53
   3,5-cyclic AMP(1-) + H2O -> AMP + H+  (cytosol)
   Genes: SA73_RS09640

10. ADPribose Diphosphatase, EC 3.6.1.13
   ADPribose + H2O -> AMP + 2 H+ + alpha-D-Ribose 5-phosphate  (cytosol)
   Genes: SA73_RS09650

11. AMP nucleosidase, EC 3.2.2.4
   AMP + H2O -> Adenine + alpha-D-Ribose 5-phosphate  (cytosol)
   Genes: WP_000428200.1 or SA73_RS22600

12. Purine-Nucleoside Phosphorylase (Adenosine), EC 2.4.2.1
   Adenosine + phosphate <-> Adenine + alpha-D-Ribose 1-phosphate  (cytosol)
   Genes: SA73_RS20005 or SA73_RS15705 or (WP_000224864.1 or WP_001119748.1)

13. Purine-Nucleoside Phosphorylase (Xanthosine), EC 2.4.2.-, 2.4.2.1
   phosphate + xanthosine <-> alpha-D-Ribose 1-phosphate + Xanthine  (cytosol)
   Genes: SA73_RS20005 or SA73_RS15705 or (WP_001119748.1 or WP_000224864.1)

14. Ap4A hydrolase, EC 3.6.1.41
   P(1),P(4)-bis(5-adenosyl) tetraphosphate(4-) + H2O -> 2 ADP + 2 H+  (cytosol)
   Genes: SA73_RS11605

15. 3, 5-Bisphosphate Nucleotidase, EC 3.1.3.7, 3.1.3.97
   H2O + adenosine 3,5-bismonophosphate(4-) -> AMP + phosphate  (cytosol)
   Genes: SA73_RS27065 or WP_001241923.1

16. 3,5-Cyclic-nucleotide 5-nucleotidohydrolase
   3,5-Cyclic nucleotide + H2O <-> Nucleoside 5-phosphate  (cytosol)
   Genes: SA73_RS09640

17. ATPcytidine 5-Phosphotransferase, EC 2.7.1.213, 2.7.1.48
   ATP + Cytidine -> ADP + CMP + H+  (cytosol)
   Genes: SA73_RS23400 or WP_000132082.1 or (WP_010835034.1 or SA73_RS08630)

18. cytidine kinase (GTP), EC 2.7.1.213, 2.7.1.48
   Cytidine + GTP -> CMP + GDP + H+  (cytosol)
   Genes: SA73_RS23400 or WP_000132082.1 or (SA73_RS08630 or WP_010835034.1)

19. Cytidylate Kinase (CMP), EC 2.7.4.14, 2.7.4.25
   ATP + CMP <-> ADP + CDP  (cytosol)
   Genes: SA73_RS21190 or WP_000125007.1

20. adenylate kinase (CTP)
   AMP + CTP <-> ADP + CDP  (cytosol)
   Genes: 1265627.3.835_17.peg

21. Nucleoside-Diphosphate Kinase (ATP:CDP), EC 2.7.4.6
   ATP + CDP <-> ADP + CTP  (cytosol)
   Genes: SA73_RS16225 or WP_000963846.1

22. dCTP deaminase, EC 3.5.4.13
   CTP + H2O + H+ -> Ammonium + UTP  (cytosol)
   Genes: WP_001234783.1 or SA73_RS23395

23. CTP Synthase (NH3), EC 6.3.4.2
   ATP + Ammonium + UTP -> ADP + CTP + 2 H+ + phosphate  (cytosol)
   Genes: SA73_RS08475 or (SA73_RS15390 or WP_000207646.1)

24. ribonucleoside-triphosphate reductase (CTP), EC 1.17.4.2
   CTP + Reduced thioredoxin -> dCTP + H2O + Oxidized thioredoxin  (cytosol)
   Genes: SA73_RS26830

25. adenylate kinase (dCTP)
   AMP + dCTP <-> ADP + dCDP  (cytosol)
   Genes: 1265627.3.835_17.peg

26. Cytidylate Kinase (dCMP), EC 2.7.4.13, 2.7.4.14, 2.7.4.25
   ATP + dCMP <-> ADP + dCDP  (cytosol)
   Genes: SA73_RS21190 or WP_000125007.1

27. Nucleoside-Diphosphate Kinase (ATP:dCDP), EC 2.7.4.6
   ATP + dCDP <-> ADP + dCTP  (cytosol)
   Genes: SA73_RS16225 or WP_000963846.1

28. dCTP deaminase, EC 3.5.4.13
   dCTP + H2O + H+ -> dUTP + Ammonium  (cytosol)
   Genes: SA73_RS23395 or WP_001234783.1

29. adenylate kinase (dUTP)
   AMP + dUTP <-> ADP + dUDP  (cytosol)
   Genes: 1265627.3.835_17.peg

30. Nucleoside-Diphosphate Kinase (ATP:dUDP), EC 2.7.4.6
   ATP + dUDP <-> ADP + dUTP  (cytosol)
   Genes: SA73_RS16225 or WP_000963846.1

31. ATP:dUMP Phosphotransferase, EC 3.2.1.18
   ATP + dUMP <-> ADP + dUDP  (cytosol)
   Genes: SA73_RS14200 or WP_000046966.1

32. UTPcytidine 5-phosphotransferase, EC 2.7.1.48
   Cytidine + UTP -> CMP + H+ + UDP  (cytosol)
   Genes: SA73_RS23400 or WP_000132082.1 or (SA73_RS08630 or WP_010835034.1)

33. Nucleoside-Diphosphate Kinase (ATP:UDP), EC 2.7.4.6
   ATP + UDP <-> ADP + UTP  (cytosol)
   Genes: 1265627.3.2091_16.peg

34. ribonucleoside-triphosphate reductase (UTP), EC 1.17.4.2
   Reduced thioredoxin + UTP -> dUTP + H2O + Oxidized thioredoxin  (cytosol)
   Genes: SA73_RS26830

35. Uridine triphosphate:AMP phosphotransferase, EC 2.7.4.10
   AMP + UTP <-> ADP + UDP  (cytosol)
   Genes: 1265627.3.835_17.peg

36. Ribonucleoside-Diphosphate Reductase (CDP), EC 1.17.4.1
   CDP + Reduced thioredoxin -> dCDP + H2O + Oxidized thioredoxin  (cytosol)
   Genes: SA73_RS19485 or (SA73_RS06875 and SA73_RS06885 and SA73_RS06880) or SA73_RS19490

37. Deoxyguanylate Kinase (dGMP:ATP), EC 2.7.4.12, 2.7.4.13, 2.7.4.8
   ATP + dGMP <-> ADP + dGDP  (cytosol)
   Genes: (SA73_RS14200 or WP_000046966.1) or (SA73_RS14200 or WP_000046966.1)

38. adenylate kinase (dGTP)
   AMP + dGTP <-> ADP + dGDP  (cytosol)
   Genes: 1265627.3.835_17.peg

39. Nucleoside-Diphosphate Kinase (ATP:dGDP), EC 2.7.4.6
   ATP + dGDP <-> ADP + dGTP  (cytosol)
   Genes: SA73_RS16225 or WP_000963846.1

40. Deoxyuridine Kinase (ATP:Deoxyuridine), EC 2.7.1.145, 2.7.1.21
   ATP + Deoxyuridine -> ADP + dUMP + H+  (cytosol)
   Genes: (SA73_RS17885 or WP_000068097.1) or WP_001173663.1

41. Thymidylate Synthase, EC 2.1.1.45
   dUMP + 5,10-Methylenetetrahydrofolate -> 7,8-Dihydrofolate + dTMP  (cytosol)
   Genes: 1265627.3.429_20.peg

42. DTMP Kinase, EC 2.7.4.12, 2.7.4.13, 2.7.4.9
   ATP + dTMP -> ADP + dTDP  (cytosol)
   Genes: WP_000535396.1 or SA73_RS22265

43. adenylate kinase (dTTP)
   AMP + dTTP <-> ADP + dTDP  (cytosol)
   Genes: 1265627.3.835_17.peg

44. Nucleoside-Diphosphate Kinase (ATP:dTDP), EC 2.7.4.6
   ATP + dTDP <-> ADP + dTTP  (cytosol)
   Genes: SA73_RS16225 or WP_000963846.1

45. Deoxyuridine Phosphorylase, EC 2.4.2.1, 2.4.2.2, 2.4.2.3, 2.4.2.4
   Deoxyuridine + phosphate <-> 2-Deoxy-D-ribose 1-phosphate + uracil  (cytosol)
   Genes: SA73_RS20005 or (WP_001119748.1 or WP_000224864.1)

46. guanosine-5-triphosphate,3-diphosphate diphosphatase, EC 3.6.1.40
   Guanosine 3-diphosphate 5-triphosphate + H2O -> H+ + phosphate + Guanosine 3,5-bis(diphosphate)  (cytosol)
   Genes: WP_001089447.1 or SA73_RS24960

47. guanosine-3,5-bis(diphosphate) 3-diphosphatase, EC 3.1.7.2
   H2O + Guanosine 3,5-bis(diphosphate) -> GDP + Diphosphate  (cytosol)
   Genes: SA73_RS14190 or SA73_RS08530

48. Inosine hydrolase, EC 3.2.2.8
   H2O + Inosine -> Hypoxanthine + D-ribose  (cytosol)
   Genes: SA73_RS19615

49. Nucleoside-Diphosphate Kinase (ATP:GDP), EC 2.7.4.6
   ATP + GDP <-> ADP + GTP  (cytosol)
   Genes: SA73_RS16225 or WP_000963846.1

50. Nucleoside-Diphosphate Kinase (ATP:DIDP), EC 2.7.4.6
   ATP + dIDP <-> ADP + dITP(4-)  (cytosol)
   Genes: WP_000963846.1

51. ATP:nucleoside-phosphate phosphotransferase
   ATP + Nucleoside phosphate <-> ADP + Nucleoside diphosphate  (cytosol)
   Genes: WP_000046966.1 or SA73_RS14200

52. 5-Nucleotidase (dAMP), EC 3.1.3.5, 3.1.3.89
   dAMP(2-) + H2O -> 2-deoxyadenosine + phosphate  (cytosol)
   Genes: SA73_RS24575 or SA73_RS19700 or SA73_RS10530

53. Deoxyadenosine Deaminase, EC 3.5.4.4
   2-deoxyadenosine + H2O + H+ -> Deoxyinosine + Ammonium  (cytosol)
   Genes: SA73_RS12125 or WP_000565565.1

54. 5-Nucleotidase (AMP), EC 3.1.3.5
   AMP + H2O -> Adenosine + phosphate  (cytosol)
   Genes: SA73_RS24575 or SA73_RS19700 or SA73_RS10530

55. Adenosine Kinase, EC 2.7.1.20, 2.7.1.74
   Adenosine + ATP -> ADP + AMP + H+  (cytosol)
   Genes: WP_001270913.1 or SA73_RS11870

56. 5-Nucleotidase (dGMP), EC 3.1.3.5, 3.1.3.89
   dGMP + H2O -> Deoxyguanosine + phosphate  (cytosol)
   Genes: SA73_RS10530 or SA73_RS24575 or SA73_RS19700

57. 3, 5-Cyclic-Nucleotide Phosphodiesterase, EC 3.1.4.17, 3.1.4.35
   3,5-cyclic GMP(1-) + H2O -> GMP + H+  (cytosol)
   Genes: SA73_RS09640

58. Guanylate Kinase (GMP:ATP), EC 2.7.4.8
   ATP + GMP <-> ADP + GDP  (cytosol)
   Genes: (SA73_RS14200 or WP_000046966.1) or (SA73_RS14200 or WP_000046966.1)

59. guanylate kinase (GMPdATP), EC 2.7.4.8
   dATP + GMP <-> dADP + GDP  (cytosol)
   Genes: SA73_RS14200 or WP_000046966.1

60. adenylate kinase (dATP)
   AMP + dATP <-> ADP + dADP  (cytosol)
   Genes: 1265627.3.835_17.peg

61. Nucleoside-Diphosphate Kinase (ATP:dADP), EC 2.7.4.6
   ATP + dADP <-> ADP + dATP  (cytosol)
   Genes: SA73_RS16225 or WP_000963846.1

62. ATP:AMP Phosphotransferase Ec:2.7.4.11
   ATP + dAMP(2-) <-> ADP + dADP  (cytosol)
   Genes: WP_001220237.1 or SA73_RS10560

63. GMP Reductase, EC 1.7.1.7
   GMP + 2 H+ + NADPH -> IMP + NADP+ + Ammonium  (cytosol)
   Genes: 1265627.3.1130.peg

64. Adenylosuccinate Synthase, EC 6.3.4.4
   L-aspartate + GTP + IMP -> N6-(1,2-Dicarboxyethyl)-AMP + GDP + 2 H+ + phosphate  (cytosol)
   Genes: 1265627.3.4572.peg

65. IMP Dehydrogenase, EC 1.1.1.205
   H2O + IMP + NAD+ -> H+ + NADH + Xanthosine 5-phosphate  (cytosol)
   Genes: 1265627.3.2073_19.peg

66. GMP Synthase, EC 6.3.5.2
   ATP + L-glutamine + H2O + Xanthosine 5-phosphate -> AMP + L-glutamate + GMP + 2 H+ + Diphosphate  (cytosol)
   Genes: 1265627.3.2074_17.peg

67. 5-Nucleotidase (GMP), EC 3.1.3.5
   GMP + H2O -> Guanosine + phosphate  (cytosol)
   Genes: SA73_RS19700 or SA73_RS24575 or SA73_RS10530

68. Guanosine ribohydrolase, EC 3.2.2.1
   Guanosine + H2O -> Guanine + D-ribose  (cytosol)
   Genes: SA73_RS19615

69. guanosine kinase, EC 2.7.1.73
   ATP + Guanosine -> ADP + GMP + H+  (cytosol)
   Genes: SA73_RS10545

70. Guanosine Aminohydrolase, EC 3.5.4.15
   Guanosine + H2O + H+ <-> Ammonium + xanthosine  (cytosol)
   Genes: SA73_RS23180

71. Xanthosine hydrolase, EC 3.2.2.8
   H2O + xanthosine -> D-ribose + Xanthine  (cytosol)
   Genes: SA73_RS19615

72. 5-Nucleotidase (XMP), EC 3.1.3.5
   H2O + Xanthosine 5-phosphate -> phosphate + xanthosine  (cytosol)
   Genes: SA73_RS24575 or SA73_RS19700 or SA73_RS10530

73. Ribonucleoside-Diphosphate Reductase (ADP), EC 1.17.4.1
   ADP + Reduced thioredoxin -> dADP + H2O + Oxidized thioredoxin  (cytosol)
   Genes: SA73_RS19485 or (SA73_RS06885 and SA73_RS06875 and SA73_RS06880) or SA73_RS19490

74. Ribonucleoside-Diphosphate Reductase (GDP), EC 1.17.4.1
   GDP + Reduced thioredoxin -> dGDP + H2O + Oxidized thioredoxin  (cytosol)
   Genes: SA73_RS19485 or (SA73_RS06880 and SA73_RS06885 and SA73_RS06875) or SA73_RS19490

75. Ribonucleoside-Diphosphate Reductase (UDP), EC 1.17.4.1
   Reduced thioredoxin + UDP -> dUDP + H2O + Oxidized thioredoxin  (cytosol)
   Genes: SA73_RS19485 or (SA73_RS06880 and SA73_RS06875 and SA73_RS06885) or SA73_RS19490

76. ribonucleoside-triphosphate reductase (ATP), EC 1.17.4.2
   ATP + Reduced thioredoxin -> dATP + H2O + Oxidized thioredoxin  (cytosol)
   Genes: SA73_RS26830

77. ribonucleoside-triphosphate reductase (GTP), EC 1.17.4.2
   GTP + Reduced thioredoxin -> dGTP + H2O + Oxidized thioredoxin  (cytosol)
   Genes: SA73_RS26830

78. Sulfate Adenylyltransferase, EC 2.7.7.4
   ATP + H+ + sulfate -> 5-adenylyl sulfate(2-) + Diphosphate  (cytosol)
   Genes: 1265627.3.342_9.peg or 1265627.3.343_10.peg

79. Adenylyl-Sulfate Kinase, EC 2.7.1.25
   5-adenylyl sulfate(2-) + ATP -> ADP + H+ + Phosphoadenosine phosphosulfate  (cytosol)
   Genes: 1265627.3.341.peg

80. 3, 5-Bisphosphate Nucleotidase (Paps), EC 3.1.3.7
   H2O + Phosphoadenosine phosphosulfate -> 5-adenylyl sulfate(2-) + phosphate  (cytosol)
   Genes: WP_001241923.1

81. Thymidine Kinase (ATP:Thymidine), EC 2.7.1.145, 2.7.1.21
   ATP + Thymidine -> ADP + dTMP + H+  (cytosol)
   Genes: (WP_000068097.1 or SA73_RS17885) or WP_001173663.1

82. UMP Kinase, EC 2.7.4.14, 2.7.4.22, 2.7.4.4
   ATP + UMP <-> ADP + UDP  (cytosol)
   Genes: (WP_001220237.1 or SA73_RS10560) or (SA73_RS14200 or WP_000046966.1)

83. ITPcytidine 5-phosphotransferase, EC 2.7.4.14
   Cytidine + ITP(3-) -> CMP + H+ + IDP(3-)  (cytosol)
   Genes: (WP_000125007.1 or SA73_RS21190) or (WP_010835034.1 or SA73_RS08630)

84. Nucleoside-Diphosphate Kinase (ATP:IDP), EC 2.7.4.6
   ATP + IDP(3-) <-> ADP + ITP(3-)  (cytosol)
   Genes: SA73_RS16225 or WP_000963846.1

Subsystem: Nucleotide interconversion